One subsystem of sboModelWorkspacePostProteins (franciscozorrilla/Chalmers-iGEM2018), a genome-scale metabolic model of Saccharomyces cerevisiae S288C: 106 reactions and 24 genes.

1. acetyl-CoA C-acyltransferase (palmitoyl-CoA), EC 2.3.1.16
   3-oxooctadecanoyl-CoA + CoA → acetyl-CoA + palmitoyl-CoA  (peroxisome)
   Genes: POT1

2. acyl-CoA oxidase (hexadecanoyl-CoA), EC 1.3.3.6
   oxygen + palmitoyl-CoA → hexadec-2-enoyl-CoA + hydrogen peroxide  (peroxisome)
   Genes: POX1

3. fatty-acid--CoA ligase (hexadecanoate), EC 6.2.1.3
   ATP + CoA + palmitate ⇌ AMP + diphosphate + palmitoyl-CoA  (peroxisome)
   Genes: FAA2

4. acetyl-CoA C-acyltransferase (tetracosanoyl-CoA), EC 2.3.1.16
   3-oxohexacosanoyl-CoA + CoA → acetyl-CoA + tetracosanoyl-CoA  (peroxisome)
   Genes: POT1

5. acyl-CoA oxidase (tetracosanoyl-CoA), EC 1.3.3.6
   oxygen + tetracosanoyl-CoA → hydrogen peroxide + trans-tetracos-2-enoyl-CoA  (peroxisome)
   Genes: POX1

6. acetyl-CoA C-acyltransferase (myristoyl-CoA), EC 2.3.1.16
   3-oxopalmitoyl-CoA + CoA → acetyl-CoA + myristoyl-CoA  (peroxisome)
   Genes: POT1

7. acyl-CoA oxidase (tetradecanoyl-CoA), EC 1.3.3.6
   myristoyl-CoA + oxygen → hydrogen peroxide + trans-tetradec-2-enoyl-CoA  (peroxisome)
   Genes: POX1

8. fatty-acid--CoA ligase (tetradecanoate), EC 6.2.1.3
   ATP + CoA + myristate ⇌ AMP + diphosphate + myristoyl-CoA  (peroxisome)
   Genes: FAA2

9. acetyl-CoA C-acetyltransferase, EC 2.3.1.9
   2 acetyl-CoA → acetoacetyl-CoA + CoA  (cytoplasm)
   Genes: ERG10

10. acetyl-CoA C-acetyltransferase, EC 2.3.1.9
   2 acetyl-CoA → acetoacetyl-CoA + CoA  (mitochondrion)
   Genes: ERG10

11. acetyl-CoA C-acyltransferase (lauroyl-CoA), EC 2.3.1.16
   3-oxotetradecanoyl-CoA + CoA → acetyl-CoA + lauroyl-CoA  (peroxisome)
   Genes: POT1

12. acyl-CoA oxidase (dodecanoyl-CoA), EC 1.3.3.6
   lauroyl-CoA + oxygen → hydrogen peroxide + trans-dodec-2-enoyl-CoA  (peroxisome)
   Genes: POX1

13. fatty-acid--CoA ligase (dodecanoate), EC 6.2.1.3
   ATP + CoA + laurate ⇌ AMP + diphosphate + lauroyl-CoA  (peroxisome)
   Genes: FAA2

14. acetyl-CoA C-acyltransferase (octanoyl-CoA), EC 2.3.1.16
   3-oxodecanoyl-CoA + CoA → acetyl-CoA + octanoyl-CoA  (peroxisome)
   Genes: POT1

15. fatty-acid--CoA ligase (octanoate), EC 6.2.1.3
   ATP + CoA + octanoate ⇌ AMP + diphosphate + octanoyl-CoA  (peroxisome)
   Genes: FAA2

16. acyl-CoA oxidase (octanoyl-CoA), EC 1.3.3.6
   octanoyl-CoA + oxygen → hydrogen peroxide + trans-oct-2-enoyl-CoA  (peroxisome)
   Genes: POX1

17. acetyl-CoA C-acyltransferase (decanoyl-CoA), EC 2.3.1.16
   3-oxolauroyl-CoA + CoA → acetyl-CoA + decanoyl-CoA  (peroxisome)
   Genes: POT1

18. acyl-CoA oxidase (decanoyl-CoA), EC 1.3.3.6
   decanoyl-CoA + oxygen → hydrogen peroxide + trans-dec-2-enoyl-CoA  (peroxisome)
   Genes: POX1

19. fatty-acid--CoA ligase (decanoate), EC 6.2.1.3
   ATP + CoA + decanoate ⇌ AMP + decanoyl-CoA + diphosphate  (peroxisome)
   Genes: FAA2

20. acetyl-Coa carboxylase, EC 6.3.4.14, 6.4.1.2
   acetyl-CoA + ATP + bicarbonate → ADP + H+ + malonyl-CoA + phosphate  (mitochondrion)
   Genes: HFA1

21. malonyl-CoA-ACP transacylase, EC 2.3.1.39
   malonyl-CoA + ACP1 ⇌ carboxyacetyl-ACP + CoA  (mitochondrion)
   Genes: ACP1 and MCT1

22. B-ketoacyl-ACP synthase (acetoacetyl-ACP), EC 2.3.1.41
   acetyl-ACP + carboxyacetyl-ACP + H+ → CO2 + ACP1 + acetoacetyl-ACP  (mitochondrion)
   Genes: CEM1 and ACP1

23. 3-oxoacyl-ACP reductase (3-hydroxybutanoyl-ACP), EC 1.1.1.100
   H+ + NADPH + acetoacetyl-ACP → NADP(+) + 3-hydroxybutanoyl-ACP  (mitochondrion)
   Genes: OAR1

24. B-ketoacyl-ACP synthase (3-oxo-hexanoyl-ACP), EC 2.3.1.41
   carboxyacetyl-ACP + H+ + butanoyl-ACP → CO2 + ACP1 + 3-oxo-hexanoyl-ACP  (mitochondrion)
   Genes: CEM1 and ACP1

25. 3-oxoacyl-ACP reductase (3-hydroxyhexanoyl-ACP), EC 1.1.1.100
   H+ + NADPH + 3-oxo-hexanoyl-ACP → NADP(+) + 3-hydroxyhexanoyl-ACP  (mitochondrion)
   Genes: OAR1

26. B-ketoacyl-ACP synthase (3-oxo-octanoyl-ACP), EC 2.3.1.41
   carboxyacetyl-ACP + H+ + hexanoyl-ACP → CO2 + ACP1 + 3-oxo-octanoyl-ACP  (mitochondrion)
   Genes: CEM1 and ACP1

27. 3-oxoacyl-ACP reductase (3-hydroxyoctanoyl-ACP), EC 1.1.1.100
   H+ + NADPH + 3-oxo-octanoyl-ACP → NADP(+) + 3-hydroxyoctanoyl-ACP  (mitochondrion)
   Genes: OAR1

28. acetyl-CoA carboxylase, reaction, EC 6.3.4.14
   acetyl-CoA + ATP + bicarbonate → ADP + H+ + malonyl-CoA + phosphate  (cytoplasm)
   Genes: BPL1 and ACC1

29. fatty-acyl-CoA synthase (n-C16:0CoA), EC 2.3.1.86
   acetyl-CoA + 21 H+ + 7 malonyl-CoA + 14 NADPH → 7 CO2 + 7 CoA + 7 H2O + 14 NADP(+) + palmitoyl-CoA  (cytoplasm)
   Genes: FAS1 and FAS2

30. fatty-acyl-CoA synthase (n-C18:0CoA), EC 2.3.1.86
   acetyl-CoA + 24 H+ + 8 malonyl-CoA + 16 NADPH → 8 CO2 + 8 CoA + 8 H2O + 16 NADP(+) + stearoyl-CoA  (cytoplasm)
   Genes: FAS1 and FAS2

31. acyl-CoA oxidase (hexacosanoyl-CoA), EC 1.3.3.6
   hexacosanoyl-CoA + oxygen → hydrogen peroxide + trans-hexacos-2-enoyl-CoA  (peroxisome)
   Genes: POX1

32. enoyl-ACP reductase (butanoyl-ACP), EC 1.3.1.104
   H+ + NADPH + trans-but-2-enoyl-ACP → NADP(+) + butanoyl-ACP  (mitochondrion)
   Genes: ETR1

33. enoyl-ACP reductase (hexanoyl-ACP), EC 1.3.1.104
   H+ + NADPH + trans-hex-2-enoyl-ACP → NADP(+) + hexanoyl-ACP  (mitochondrion)
   Genes: ETR1

34. enoyl-ACP reductase (octanoyl-ACP), EC 1.3.1.104
   H+ + NADPH + trans-oct-2-enoyl-ACP → NADP(+) + octanoyl-ACP  (mitochondrion)
   Genes: ETR1

35. fatty-acid--CoA ligase (dodecanoate), ER membrane, EC 6.2.1.3
   CoA + ATP + laurate ⇌ lauroyl-CoA + AMP + diphosphate  (endoplasmic reticulum membrane)
   Genes: FAA1

36. elongase I (3-oxotetradecanoyl-CoA), EC 2.3.1.199
   lauroyl-CoA + malonyl-CoA + H+ → CO2 + CoA + 3-oxotetradecanoyl-CoA  (endoplasmic reticulum membrane)
   Genes: ELO1

37. B-ketoacyl-CoA reductase ((S)-3-hydroxytetradecanoyl-CoA), EC 1.1.1.330
   H+ + 3-oxotetradecanoyl-CoA + NADPH → NADP(+) + (S)-3-hydroxytetradecanoyl-CoA  (endoplasmic reticulum membrane)
   Genes: IFA38

38. B-hydroxyacyl-CoA dehydratase (trans-tetradec-2-enoyl-CoA), EC 4.2.1.134
   (S)-3-hydroxytetradecanoyl-CoA ⇌ H2O + trans-tetradec-2-enoyl-CoA  (endoplasmic reticulum membrane)
   Genes: PHS1

39. trans-2-enoyl-CoA reductase (n-C14:0CoA), EC 1.3.1.93
   H+ + NADPH + trans-tetradec-2-enoyl-CoA → myristoyl-CoA + NADP(+)  (endoplasmic reticulum membrane)
   Genes: TSC13

40. elongase I (3-oxopalmitoyl-CoA), EC 2.3.1.199
   malonyl-CoA + H+ + myristoyl-CoA → CO2 + CoA + 3-oxopalmitoyl-CoA  (endoplasmic reticulum membrane)
   Genes: ELO1

41. B-ketoacyl-CoA reductase ((S)-3-hydroxypalmitoyl-CoA), EC 1.1.1.330
   H+ + 3-oxopalmitoyl-CoA + NADPH → NADP(+) + (S)-3-hydroxypalmitoyl-CoA  (endoplasmic reticulum membrane)
   Genes: IFA38

42. B-hydroxyacyl-CoA dehydratase (trans-hexadec-2-enoyl-CoA), EC 4.2.1.134
   (S)-3-hydroxypalmitoyl-CoA ⇌ H2O + trans-hexadec-2-enoyl-CoA  (endoplasmic reticulum membrane)
   Genes: PHS1

43. trans-2-enoyl-CoA reductase (n-C16:0CoA), EC 1.3.1.93
   H+ + NADPH + trans-hexadec-2-enoyl-CoA → palmitoyl-CoA + NADP(+)  (endoplasmic reticulum membrane)
   Genes: TSC13

44. elongase II (3-oxooctadecanoyl-CoA), EC 2.3.1.199
   malonyl-CoA + H+ + palmitoyl-CoA → CO2 + CoA + 3-oxooctadecanoyl-CoA  (endoplasmic reticulum membrane)
   Genes: ELO2

45. B-ketoacyl-CoA reductase (3-hydroxyoctadecanoyl-CoA), EC 1.1.1.330
   H+ + 3-oxooctadecanoyl-CoA + NADPH → NADP(+) + 3-hydroxyoctadecanoyl-CoA  (endoplasmic reticulum membrane)
   Genes: IFA38

46. B-hydroxyacyl-CoA dehydratase (trans-octadec-2-enoyl-CoA), EC 4.2.1.134
   3-hydroxyoctadecanoyl-CoA ⇌ H2O + trans-octadec-2-enoyl-CoA  (endoplasmic reticulum membrane)
   Genes: PHS1

47. trans-2-enoyl-CoA reductase (n-C18:0CoA), EC 1.3.1.93
   H+ + NADPH + trans-octadec-2-enoyl-CoA → stearoyl-CoA + NADP(+)  (endoplasmic reticulum membrane)
   Genes: TSC13

48. elongase II or III (3-oxoicosanoyl-CoA), EC 2.3.1.199
   malonyl-CoA + H+ + stearoyl-CoA → CO2 + CoA + 3-oxoicosanoyl-CoA  (endoplasmic reticulum membrane)
   Genes: ELO2 or ELO3

49. B-ketoacyl-CoA reductase (3-hydroxyicosanoyl-CoA), EC 1.1.1.330
   H+ + 3-oxoicosanoyl-CoA + NADPH → NADP(+) + 3-hydroxyicosanoyl-CoA  (endoplasmic reticulum membrane)
   Genes: IFA38

50. B-hydroxyacyl-CoA dehydratase (trans-icos-2-enoyl-CoA), EC 4.2.1.134
   3-hydroxyicosanoyl-CoA ⇌ H2O + trans-icos-2-enoyl-CoA  (endoplasmic reticulum membrane)
   Genes: PHS1

51. trans-2-enoyl-CoA reductase (n-C20:0CoA), EC 1.3.1.93
   H+ + NADPH + trans-icos-2-enoyl-CoA → icosanoyl-CoA + NADP(+)  (endoplasmic reticulum membrane)
   Genes: TSC13

52. elongase II or III (3-oxodocosanoyl-CoA), EC 2.3.1.199
   malonyl-CoA + H+ + icosanoyl-CoA → CO2 + CoA + 3-oxodocosanoyl-CoA  (endoplasmic reticulum membrane)
   Genes: ELO2 or ELO3

53. B-ketoacyl-CoA reductase (3-hydroxydocosanoyl-CoA), EC 1.1.1.330
   H+ + 3-oxodocosanoyl-CoA + NADPH → NADP(+) + 3-hydroxydocosanoyl-CoA  (endoplasmic reticulum membrane)
   Genes: IFA38

54. B-hydroxyacyl-CoA dehydratase (trans-docos-2-enoyl-CoA), EC 4.2.1.134
   3-hydroxydocosanoyl-CoA ⇌ H2O + trans-docos-2-enoyl-CoA  (endoplasmic reticulum membrane)
   Genes: PHS1

55. trans-2-enoyl-CoA reductase (n-C22:0CoA), EC 1.3.1.93
   H+ + NADPH + trans-docos-2-enoyl-CoA → docosanoyl-CoA + NADP(+)  (endoplasmic reticulum membrane)
   Genes: TSC13

56. elongase II or III (3-oxotetracosanoyl-CoA), EC 2.3.1.199
   malonyl-CoA + H+ + docosanoyl-CoA → CO2 + CoA + 3-oxotetracosanoyl-CoA  (endoplasmic reticulum membrane)
   Genes: ELO2 or ELO3

57. B-ketoacyl-CoA reductase (3-hydroxytetracosanoyl-CoA), EC 1.1.1.330
   H+ + 3-oxotetracosanoyl-CoA + NADPH → NADP(+) + 3-hydroxytetracosanoyl-CoA  (endoplasmic reticulum membrane)
   Genes: IFA38

58. B-hydroxyacyl-CoA dehydratase (trans-tetracos-2-enoyl-CoA), EC 4.2.1.134
   3-hydroxytetracosanoyl-CoA ⇌ H2O + trans-tetracos-2-enoyl-CoA  (endoplasmic reticulum membrane)
   Genes: PHS1

59. trans-2-enoyl-CoA reductase (n-C24:0CoA), EC 1.3.1.93
   H+ + NADPH + trans-tetracos-2-enoyl-CoA → tetracosanoyl-CoA + NADP(+)  (endoplasmic reticulum membrane)
   Genes: TSC13

60. elongase III (3-oxohexacosanoyl-CoA), EC 2.3.1.199
   malonyl-CoA + H+ + tetracosanoyl-CoA → CO2 + CoA + 3-oxohexacosanoyl-CoA  (endoplasmic reticulum membrane)
   Genes: ELO3

61. B-ketoacyl-CoA reductase ((S)-3-hydroxyhexacosanoyl-CoA), EC 1.1.1.330
   H+ + 3-oxohexacosanoyl-CoA + NADPH → NADP(+) + (S)-3-hydroxyhexacosanoyl-CoA  (endoplasmic reticulum membrane)
   Genes: IFA38

62. B-hydroxyacyl-CoA dehydratase (trans-hexacos-2-enoyl-CoA), EC 4.2.1.134
   (S)-3-hydroxyhexacosanoyl-CoA ⇌ H2O + trans-hexacos-2-enoyl-CoA  (endoplasmic reticulum membrane)
   Genes: PHS1

63. trans-2-enoyl-CoA reductase (n-C26:0CoA), EC 1.3.1.93
   H+ + NADPH + trans-hexacos-2-enoyl-CoA → NADP(+) + hexacosanoyl-CoA  (endoplasmic reticulum membrane)
   Genes: TSC13

64. stearoyl-CoA desaturase (n-C18:0CoA -> n-C18:1CoA), ER membrane, EC 1.14.19.1
   H+ + stearoyl-CoA + oxygen + NADH → 2 H2O + NAD + oleoyl-CoA  (endoplasmic reticulum membrane)
   Genes: OLE1

65. fatty-acid--CoA ligase (octadecenoate), ER membrane, EC 6.2.1.3
   CoA + ATP + oleate ⇌ oleoyl-CoA + AMP + diphosphate  (endoplasmic reticulum membrane)
   Genes: FAA4 or FAA1

66. fatty-acid--CoA ligase (octadecanoate), ER membrane, EC 6.2.1.3
   CoA + ATP + stearate ⇌ stearoyl-CoA + AMP + diphosphate  (endoplasmic reticulum membrane)
   Genes: FAA4 or FAA1

67. palmitoyl-CoA desaturase (n-C16:0CoA -> n-C16:1CoA), ER membrane, EC 1.14.19.1
   H+ + palmitoyl-CoA + oxygen + NADH → 2 H2O + palmitoleoyl-CoA(4-) + NAD  (endoplasmic reticulum membrane)
   Genes: OLE1

68. fatty-acid--CoA ligase (hexadecenoate), ER membrane, EC 6.2.1.3
   CoA + ATP + palmitoleate ⇌ palmitoleoyl-CoA(4-) + AMP + diphosphate  (endoplasmic reticulum membrane)
   Genes: FAA4 or FAA1

69. fatty-acid--CoA ligase (hexadecanoate), ER membrane, EC 6.2.1.3
   CoA + ATP + palmitate ⇌ palmitoyl-CoA + AMP + diphosphate  (endoplasmic reticulum membrane)
   Genes: FAA4 or FAA1

70. fatty-acid--CoA ligase (tetradecanoate), ER membrane, EC 6.2.1.3
   CoA + ATP + myristate ⇌ myristoyl-CoA + AMP + diphosphate  (endoplasmic reticulum membrane)
   Genes: FAA4 or FAA1

71. fatty-acid--CoA ligase (dodecanoate), lipid particle, EC 6.2.1.3
   CoA + ATP + laurate ⇌ diphosphate + AMP + lauroyl-CoA  (lipid particle)
   Genes: FAA1

72. fatty-acid--CoA ligase (tetradecanoate), lipid particle, EC 6.2.1.3
   CoA + ATP + myristate ⇌ diphosphate + AMP + myristoyl-CoA  (lipid particle)
   Genes: FAA4 or FAA1

73. fatty-acid--CoA ligase (hexadecanoate), lipid particle, EC 6.2.1.3
   CoA + ATP + palmitate ⇌ diphosphate + AMP + palmitoyl-CoA  (lipid particle)
   Genes: FAA4 or FAA1

74. fatty-acid--CoA ligase (hexadecenoate), lipid particle, EC 6.2.1.3
   CoA + ATP + palmitoleate ⇌ diphosphate + AMP + palmitoleoyl-CoA(4-)  (lipid particle)
   Genes: FAA4 or FAA1

75. fatty-acid--CoA ligase (octadecanoate), lipid particle, EC 6.2.1.3
   CoA + ATP + stearate ⇌ diphosphate + AMP + stearoyl-CoA  (lipid particle)
   Genes: FAA4 or FAA1

76. fatty-acid--CoA ligase (octadecenoate), lipid particle, EC 6.2.1.3
   CoA + ATP + oleate ⇌ diphosphate + AMP + oleoyl-CoA  (lipid particle)
   Genes: FAA4 or FAA1

77. fatty-acid--CoA ligase (hexadecenoate), peroxisome, EC 6.2.1.3
   ATP + CoA + palmitoleate ⇌ AMP + diphosphate + palmitoleoyl-CoA(4-)  (peroxisome)
   Genes: FAA2

78. acyl-CoA oxidase (palmitoleoyl-CoA), EC 1.3.3.6
   oxygen + palmitoleoyl-CoA(4-) → hydrogen peroxide + trans-2,cis-9-hexadecadienoyl-CoA  (peroxisome)
   Genes: POX1

79. fatty-acid--CoA ligase (octadecanoate), peroxisome, EC 6.2.1.3
   ATP + CoA + stearate ⇌ AMP + diphosphate + stearoyl-CoA  (peroxisome)
   Genes: FAA2

80. acyl-CoA oxidase (octadecanoyl-CoA), EC 1.3.3.6
   oxygen + stearoyl-CoA → hydrogen peroxide + trans-octadec-2-enoyl-CoA  (peroxisome)
   Genes: POX1

81. fatty-acid--CoA ligase (octadecenoate), peroxisome, EC 6.2.1.3
   ATP + CoA + oleate ⇌ AMP + diphosphate + oleoyl-CoA  (peroxisome)
   Genes: FAA2

82. acyl-CoA oxidase (oleoyl-CoA), EC 1.3.3.6
   oleoyl-CoA + oxygen → hydrogen peroxide + trans-2,cis-9-octadecadienoyl-CoA  (peroxisome)
   Genes: POX1

83. fatty-acid--CoA ligase (arachidate), cell envelope, EC 6.2.1.3
   ATP + CoA + arachidate ⇌ AMP + diphosphate + icosanoyl-CoA  (cell envelope)
   Genes: FAA3

84. fatty-acid--CoA ligase (behenate), cell envelope, EC 6.2.1.3
   ATP + CoA + behenate ⇌ AMP + diphosphate + docosanoyl-CoA  (cell envelope)
   Genes: FAA3

85. fatty-acid--CoA ligase (lignoceric acid), cell envelope, EC 6.2.1.3
   ATP + CoA + lignoceric acid ⇌ AMP + diphosphate + tetracosanoyl-CoA  (cell envelope)
   Genes: FAA3

86. fatty-acid--CoA ligase (cerotic acid), cell envelope, EC 6.2.1.3
   ATP + CoA + cerotic acid ⇌ AMP + diphosphate + hexacosanoyl-CoA  (cell envelope)
   Genes: FAA3

87. acetyl-CoA C-acyltransferase (acetyl-CoA), EC 2.3.1.16
   CoA + acetoacetyl-CoA → 2 acetyl-CoA  (peroxisome)
   Genes: POT1

88. acetyl-CoA C-acyltransferase (butanoyl-CoA), EC 2.3.1.16
   CoA + 3-oxohexanoyl-CoA → acetyl-CoA + butanoyl-CoA  (peroxisome)
   Genes: POT1

89. acyl-CoA oxidase (butanoyl-CoA), EC 1.3.3.6
   oxygen + butanoyl-CoA → hydrogen peroxide + but-2-enoyl-CoA  (peroxisome)
   Genes: POX1

90. acetyl-CoA C-acyltransferase (hexanoyl-CoA), EC 2.3.1.16
   CoA + 3-oxooctanoyl-CoA → acetyl-CoA + hexanoyl-CoA  (peroxisome)
   Genes: POT1

91. acyl-CoA oxidase (hexanoyl-CoA), EC 1.3.3.6
   oxygen + hexanoyl-CoA → hydrogen peroxide + trans-hex-2-enoyl-CoA  (peroxisome)
   Genes: POX1

92. acetyl-CoA C-acyltransferase (stearoyl-CoA), EC 2.3.1.16
   CoA + 3-oxoicosanoyl-CoA → acetyl-CoA + stearoyl-CoA  (peroxisome)
   Genes: POT1

93. acetyl-CoA C-acyltransferase (icosanoyl-CoA), EC 2.3.1.16
   CoA + 3-oxodocosanoyl-CoA → acetyl-CoA + icosanoyl-CoA  (peroxisome)
   Genes: POT1

94. acyl-CoA oxidase (icosanoyl-CoA), EC 1.3.3.6
   oxygen + icosanoyl-CoA → hydrogen peroxide + trans-icos-2-enoyl-CoA  (peroxisome)
   Genes: POX1

95. acetyl-CoA C-acyltransferase (docosanoyl-CoA), EC 2.3.1.16
   CoA + 3-oxotetracosanoyl-CoA → acetyl-CoA + docosanoyl-CoA  (peroxisome)
   Genes: POT1

96. acyl-CoA oxidase (docosanoyl-CoA), EC 1.3.3.6
   oxygen + docosanoyl-CoA → hydrogen peroxide + trans-docos-2-enoyl-CoA  (peroxisome)
   Genes: POX1

97. acetyl-CoA C-acyltransferase (cis-tetradec-7-enoyl-CoA), EC 2.3.1.16
   CoA + 3-oxo-cis-hexadec-9-enoyl-CoA → acetyl-CoA + cis-tetradec-7-enoyl-CoA  (peroxisome)
   Genes: POT1

98. acyl-CoA oxidase (cis-tetradec-7-enoyl-CoA), EC 1.3.3.6
   oxygen + cis-tetradec-7-enoyl-CoA → hydrogen peroxide + trans-2,cis-7-tetradecadienoyl-CoA  (peroxisome)
   Genes: POX1

99. acetyl-CoA C-acyltransferase (cis-dodec-5-enoyl-CoA), EC 2.3.1.16
   CoA + 3-oxo-cis-tetradec-7-enoyl-CoA → acetyl-CoA + cis-dodec-5-enoyl-CoA  (peroxisome)
   Genes: POT1

100. acyl-CoA oxidase (cis-dodec-5-enoyl-CoA), EC 1.3.3.6
   oxygen + cis-dodec-5-enoyl-CoA → hydrogen peroxide + trans-2,cis-5-dodecadienoyl-CoA  (peroxisome)
   Genes: POX1

101. acetyl-CoA C-acyltransferase (cis-dec-3-enoyl-CoA), EC 2.3.1.16
   CoA + 3-oxo-cis-dodec-5-enoyl-CoA → acetyl-CoA + cis-dec-3-enoyl-CoA  (peroxisome)
   Genes: POT1

102. acetyl-CoA C-acyltransferase (cis-hexadec-7-enoyl-CoA), EC 2.3.1.16
   CoA + 3-oxo-cis-octadec-9-enoyl-CoA → acetyl-CoA + cis-hexadec-7-enoyl-CoA  (peroxisome)
   Genes: POT1

103. acyl-CoA oxidase (cis-hexadec-7-enoyl-CoA), EC 1.3.3.6
   oxygen + cis-hexadec-7-enoyl-CoA → hydrogen peroxide + trans-2,cis-7-hexadecadienoyl-CoA  (peroxisome)
   Genes: POX1

104. acetyl-CoA C-acyltransferase (cis-tetradec-5-enoyl-CoA), EC 2.3.1.16
   CoA + 3-oxo-cis-hexadec-7-enoyl-CoA → acetyl-CoA + cis-tetradec-5-enoyl-CoA  (peroxisome)
   Genes: POT1

105. acyl-CoA oxidase (cis-tetradec-5-enoyl-CoA), EC 1.3.3.6
   oxygen + cis-tetradec-5-enoyl-CoA → hydrogen peroxide + trans-2,cis-5-tetradecadienoyl-CoA  (peroxisome)
   Genes: POX1

106. acetyl-CoA C-acyltransferase (cis-dodec-3-enoyl-CoA), EC 2.3.1.16
   CoA + 3-oxo-cis-tetradec-5-enoyl-CoA → acetyl-CoA + cis-dodec-3-enoyl-CoA  (peroxisome)
   Genes: POT1

Genes: POT1, ERG10, HFA1, BPL1, ACC1, POX1, FAA2, ACP1, MCT1, FAS1, FAS2, CEM1, OAR1, ETR1, ELO1, ELO2, ELO3, IFA38, PHS1, TSC13, OLE1, FAA1, FAA4, FAA3

Subsystem: Fatty acid metabolism